SRR9220699.asm1 (Gibbons-Lab/2021_microbiome_course_data): Purine and Pyrimidine Biosynthesis
Organism: an organism or community that the file does not name
29 reactions and 32 genes.
The model file names no subsystems; reactions are grouped by the subsystem or pathway that their identifiers have in BiGG, VMH, KEGG or MetaCyc, so a group may be only a fragment of its pathway.

reaction | equation | compartment | EC | gene rule | PMID
AIRC3: Phosphoribosylaminoimidazole carboxylase (mutase rxn) | 5-amino-1-(5-phospho-D-ribosyl)imidazole-4-carboxylate ⇌ 5-phosphoribosyl-5-carboxyaminoimidazole | cytosol | 5.4.99.18 | k141_49_55 | -
ASPCT: Aspartate carbamoyltransferase | L-Aspartate + Carbamoyl phosphate → N-Carbamoyl-L-aspartate + H+ + Phosphate | cytosol | 2.1.3.2 | k141_84_59 or k141_84_60 or k141_84_62 or (k141_84_59 and k141_84_60) | -
DHORTS: Dihydroorotase | (S)-Dihydroorotate + H2O ⇌ N-Carbamoyl-L-aspartate + H+ | cytosol | 3.5.2.3 | k141_54_43 or k141_84_59 or k141_84_60 | -
CTPS2: CTP synthase (glutamine) | ATP + L-Glutamine + H2O + UTP → ADP + CTP + L-Glutamate + 2 H+ + Phosphate | cytosol | 6.3.4.2 | k141_61_302 | -
DHORD2: Dihydoorotic acid dehydrogenase (quinone8) | (S)-Dihydroorotate + Ubiquinone-8 → Orotate + Ubiquinol-8 | cytosol | - | k141_84_63 or k141_84_64 or (k141_84_63 and k141_84_64) | -
ORPT: Orotate phosphoribosyltransferase | Orotidine 5'-phosphate + Diphosphate ⇌ Orotate + 5-Phospho-alpha-D-ribose 1-diphosphate | cytosol | 2.4.2.10 | k141_84_66 | -
GLUPRT: Glutamine phosphoribosyldiphosphate amidotransferase | L-Glutamine + H2O + 5-Phospho-alpha-D-ribose 1-diphosphate → L-Glutamate + Diphosphate + 5-Phospho-beta-D-ribosylamine | cytosol | 2.4.2.14 | k141_49_47 | -
PRAGSr: Phosphoribosylglycinamide synthase | ATP + Glycine + 5-Phospho-beta-D-ribosylamine ⇌ ADP + N1-(5-Phospho-D-ribosyl)glycinamide + H+ + Phosphate | cytosol | 6.3.4.13 | k141_49_43 or k141_49_46 | -
GARFT: Phosphoribosylglycinamide formyltransferase | 10-Formyltetrahydrofolate + N1-(5-Phospho-D-ribosyl)glycinamide ⇌ N2-Formyl-N1-(5-phospho-D-ribosyl)glycinamide + H+ + 5,6,7,8-Tetrahydrofolate | cytosol | 2.1.2.2 | k141_49_43 or k141_49_45 or k141_49_46 | -
PRFGS: Phosphoribosylformylglycinamidine synthase | ATP + N2-Formyl-N1-(5-phospho-D-ribosyl)glycinamide + L-Glutamine + H2O → ADP + 2-(Formamido)-N1-(5-phospho-D-ribosyl)acetamidine + L-Glutamate + 2 H+ + Phosphate | cytosol | 6.3.5.3 | k141_49_48 or k141_49_49 or (k141_49_48 and k141_49_49) | -
PRAIS: Phosphoribosylaminoimidazole synthase | ATP + 2-(Formamido)-N1-(5-phospho-D-ribosyl)acetamidine → ADP + 5-amino-1-(5-phospho-D-ribosyl)imidazole + H+ + Phosphate | cytosol | 6.3.3.1 | k141_49_43 or k141_49_46 | -
AIRC2: Phosphoribosylaminoimidazole carboxylase | 5-amino-1-(5-phospho-D-ribosyl)imidazole + ATP + Bicarbonate → 5-phosphoribosyl-5-carboxyaminoimidazole + ADP + H+ + Phosphate | cytosol | 6.3.4.18 | k141_49_54 or k141_49_55 | -
AICART: Phosphoribosylaminoimidazolecarboxamide formyltransferase | 10-Formyltetrahydrofolate + 5-Amino-1-(5-Phospho-D-ribosyl)imidazole-4-carboxamide ⇌ 5-Formamido-1-(5-phospho-D-ribosyl)imidazole-4-carboxamide + 5,6,7,8-Tetrahydrofolate | cytosol | 2.1.2.3 | k141_49_44 | -
IMPC: IMP cyclohydrolase | H2O + IMP ⇌ 5-Formamido-1-(5-phospho-D-ribosyl)imidazole-4-carboxamide | cytosol | 2.1.2.3, 3.5.4.10 | k141_49_44 | -
GART: GAR transformylase-T | ATP + Formate + N1-(5-Phospho-D-ribosyl)glycinamide → ADP + N2-Formyl-N1-(5-phospho-D-ribosyl)glycinamide + H+ + Phosphate | cytosol | 2.1.2.- | k141_49_45 | -
DHORD5: Dihydroorotic acid (menaquinone-8) | (S)-Dihydroorotate + Menaquinone 8 → Menaquinol 8 + Orotate | cytosol | - | k141_84_64 or (k141_84_63 and k141_84_64) | -
DHORDi: Dihydoorotic acid dehydrogenase  irreversible | (S)-Dihydroorotate + O2 → Hydrogen peroxide + Orotate | cytosol | 1.3.99.11 | k141_81_20 or (k141_84_63 and k141_84_64) | -
OMPDC: Orotidine-5'-phosphate decarboxylase | H+ + Orotidine 5'-phosphate → CO2 + UMP | cytosol | 4.1.1.23 | k141_84_65 or k141_84_66 | -
PRASCSi: Phosphoribosylaminoimidazolesuccinocarboxamide synthase | 5-amino-1-(5-phospho-D-ribosyl)imidazole-4-carboxylate + L-Aspartate + ATP → (S)-2-[5-Amino-1-(5-phospho-D-ribosyl)imidazole-4-carboxamido]succinate + ADP + H+ + Phosphate | cytosol | 6.3.2.6 | k141_49_51 | -
ADSL2r: Adenylosuccinate lyase | (S)-2-[5-Amino-1-(5-phospho-D-ribosyl)imidazole-4-carboxamido]succinate ⇌ 5-Amino-1-(5-Phospho-D-ribosyl)imidazole-4-carboxamide + Fumarate | cytosol | 4.3.2.2 | k141_49_53 | -
ADSL1r: Adenylsuccinate lyase | N6-(1,2-Dicarboxyethyl)-AMP ⇌ AMP + Fumarate | cytosol | 4.3.2.2 | k141_49_53 | -
DHORDfum: Fumarate dependent DHORD | (S)-Dihydroorotate + Fumarate → Orotate + Succinate | cytosol | 1.3.98.1 | k141_81_20 | -
YUMPS: YUMP synthetase | Alpha-D-Ribose 5-phosphate + Uracil ⇌ H2O + Pseudouridine 5 phosphate | cytosol | - | k141_41_51 or k141_46_23 or k141_66_57 or (k141_41_34 and k141_51_82 and k141_84_56) | -
ADSS: Adenylosuccinate synthase | L-Aspartate + GTP + IMP → N6-(1,2-Dicarboxyethyl)-AMP + GDP + 2 H+ + Phosphate | cytosol | 6.3.4.4 | k141_119_69 | -
GK2: Guanylate kinase  GMPdATP | DATP + GMP ⇌ DADP + GDP | cytosol | 2.7.4.8 | k141_77_76 | -
GMPR: GMP reductase | GMP + 2 H+ + NADPH → IMP + NADP+ + Ammonium | cytosol | 1.7.1.7 | k141_49_40 | -
IMPD: IMP dehydrogenase | H2O + IMP + NAD+ → H+ + NADH + Xanthosine 5'-phosphate | cytosol | 1.1.1.205 | k141_119_102 | -
GMPS: GMP synthase | ATP + Ammonium + Xanthosine 5'-phosphate → AMP + GMP + 2 H+ + Diphosphate | cytosol | 6.3.5.2 | k141_119_24 | -
GMPS2: GMP synthase | ATP + L-Glutamine + H2O + Xanthosine 5'-phosphate → AMP + L-Glutamate + GMP + 2 H+ + Diphosphate | cytosol | 6.3.5.2 | k141_119_24 | -